# Microbial metabolism in diverse environments - Candidatus Karelsulcia muelleri TETUND
KEGG pathway smue01120
Organism: Candidatus Karelsulcia muelleri TETUND (Prokaryotes > Bacteria > Bacteroidota > Karelsulcia)
Genes are placed on KEGG's reference pathway by orthology. The organism may not use every step.
Class: Pathway map

Reactions:
Fumarate <=> (S)-Malate. (S)-Malate <=> Fumarate + H2O (R01082, EC 4.2.1.2). Catalysed by fumarate hydratase, class II: fumC (SMTETUND_002).
Succinate <=> Succinyl-CoA. ATP + Succinate + CoA <=> ADP + Orthophosphate + Succinyl-CoA (R00405, EC 6.2.1.5). Catalysed by succinyl-CoA synthetase alpha subunit: sucD (SMTETUND_161); succinyl-CoA synthetase beta subunit: sucC (SMTETUND_085).
3-Phospho-D-glyceroyl phosphate <=> D-Glyceraldehyde 3-phosphate. D-Glyceraldehyde 3-phosphate + Orthophosphate + NAD+ <=> 3-Phospho-D-glyceroyl phosphate + NADH + H+ (R01061, EC 1.2.1.12). Catalysed by glyceraldehyde 3-phosphate dehydrogenase (phosphorylating): gapA (SMTETUND_273).
D-Glyceraldehyde 3-phosphate + Glycerone phosphate <=> D-Fructose 1,6-bisphosphate. D-Fructose 1,6-bisphosphate <=> Glycerone phosphate + D-Glyceraldehyde 3-phosphate (R01068, EC 4.1.2.13). Catalysed by fructose-bisphosphate aldolase, class II: fbaA (SMTETUND_224).
D-Fructose 6-phosphate + D-Glyceraldehyde 3-phosphate <=> D-Erythrose 4-phosphate + D-Xylulose 5-phosphate (R01067, EC 2.2.1.1). Catalysed by transketolase: tkt (SMTETUND_051), dxs (SMTETUND_052).
D-Erythrose 4-phosphate + Glycerone phosphate <=> Sedoheptulose 1,7-bisphosphate. Sedoheptulose 1,7-bisphosphate <=> Glycerone phosphate + D-Erythrose 4-phosphate (R01829, EC 4.1.2.13). Catalysed by fructose-bisphosphate aldolase, class II: fbaA.
Sedoheptulose 7-phosphate + D-Glyceraldehyde 3-phosphate <=> D-Ribose 5-phosphate + D-Xylulose 5-phosphate (R01641, EC 2.2.1.1). Catalysed by transketolase: tkt, dxs.
L-Aspartate <=> 4-Phospho-L-aspartate. ATP + L-Aspartate <=> ADP + 4-Phospho-L-aspartate (R00480, EC 2.7.2.4). Catalysed by aspartate kinase: lysC (SMTETUND_041); bifunctional aspartokinase / homoserine dehydrogenase 1: thrA (SMTETUND_149).
4-Phospho-L-aspartate <=> L-Aspartate 4-semialdehyde. L-Aspartate 4-semialdehyde + Orthophosphate + NADP+ <=> 4-Phospho-L-aspartate + NADPH + H+ (R02291, EC 1.2.1.11). Catalysed by aspartate-semialdehyde dehydrogenase: asd (SMTETUND_211).
Pyruvate <=> Acetyl-CoA. Pyruvate + CoA + NAD+ <=> Acetyl-CoA + CO2 + NADH + H+ (R00209, EC 1.2.1.104). Catalysed by pyruvate dehydrogenase E1 component subunit alpha: acoA (SMTETUND_270); pyruvate dehydrogenase E1 component subunit beta: acoB (SMTETUND_223); dihydrolipoyl dehydrogenase: lpdA (SMTETUND_109), lpdA (SMTETUND_188); pyruvate dehydrogenase E2 component (dihydrolipoyllysine-residue acetyltransferase): pdhC (SMTETUND_271).
2-Oxoglutarate <=> Succinyl-CoA. 2-Oxoglutarate + CoA + NAD+ <=> Succinyl-CoA + CO2 + NADH + H+ (R08549, EC 1.2.1.105). Catalysed by 2-oxoglutarate dehydrogenase E1 component: odhA (SMTETUND_193); dihydrolipoyl dehydrogenase: lpdA; 2-oxoglutarate dehydrogenase E2 component (dihydrolipoamide succinyltransferase): sucB (SMTETUND_194).
L-Glutamate <=> L-Glutamyl-tRNA(Glu). tRNA(Glu) + L-Glutamate + ATP <=> L-Glutamyl-tRNA(Glu) + Diphosphate + AMP (R05578, EC 6.1.1.17). Catalysed by glutamyl-tRNA synthetase: gltX (SMTETUND_034).
D-Ribose 5-phosphate <=> 5-Phospho-alpha-D-ribose 1-diphosphate. ATP + D-Ribose 5-phosphate <=> AMP + 5-Phospho-alpha-D-ribose 1-diphosphate (R01049, EC 2.7.6.1). Catalysed by ribose-phosphate pyrophosphokinase: prs (SMTETUND_030).
L-Aspartate 4-semialdehyde <=> (2S,4S)-4-Hydroxy-2,3,4,5-tetrahydrodipicolinate. L-Aspartate 4-semialdehyde + Pyruvate <=> (2S,4S)-4-Hydroxy-2,3,4,5-tetrahydrodipicolinate + H2O (R10147, EC 4.3.3.7). Catalysed by 4-hydroxy-tetrahydrodipicolinate synthase: dapA (SMTETUND_181).
D-Fructose 1-phosphate <=> Glycerone phosphate. D-Fructose 1-phosphate <=> Glycerone phosphate + D-Glyceraldehyde (R02568, EC 4.1.2.13). Catalysed by fructose-bisphosphate aldolase, class II: fbaA.
L-Homoserine <=> O-Phospho-L-homoserine. ATP + L-Homoserine <=> ADP + O-Phospho-L-homoserine (R01771, EC 2.7.1.39). Catalysed by homoserine kinase: thrB (SMTETUND_148).
O-Phospho-L-homoserine <=> L-Threonine. O-Phospho-L-homoserine + H2O <=> L-Threonine + Orthophosphate (R01466, EC 4.2.3.1). Catalysed by threonine synthase: thrC (SMTETUND_147).
L-Homoserine <=> L-Aspartate 4-semialdehyde. L-Homoserine + NAD+ <=> L-Aspartate 4-semialdehyde + NADH + H+ (R01773, EC 1.1.1.3). Catalysed by bifunctional aspartokinase / homoserine dehydrogenase 1: thrA.
L-Homoserine <=> L-Aspartate 4-semialdehyde. L-Homoserine + NADP+ <=> L-Aspartate 4-semialdehyde + NADPH + H+ (R01775, EC 1.1.1.3). Catalysed by bifunctional aspartokinase / homoserine dehydrogenase 1: thrA.
LL-2,6-Diaminoheptanedioate <=> meso-2,6-Diaminoheptanedioate (R02735, EC 5.1.1.7). Catalysed by diaminopimelate epimerase: dapF (SMTETUND_262).
meso-2,6-Diaminoheptanedioate <=> L-Lysine. meso-2,6-Diaminoheptanedioate <=> L-Lysine + CO2 (R00451, EC 4.1.1.20). Catalysed by diaminopimelate decarboxylase: lysA (SMTETUND_137).
2,3,4,5-Tetrahydrodipicolinate <=> (2S,4S)-4-Hydroxy-2,3,4,5-tetrahydrodipicolinate. 2,3,4,5-Tetrahydrodipicolinate + NAD+ + H2O <=> (2S,4S)-4-Hydroxy-2,3,4,5-tetrahydrodipicolinate + NADH + H+ (R04198, EC 1.17.1.8). Catalysed by 4-hydroxy-tetrahydrodipicolinate reductase: dapB (SMTETUND_183).
2,3,4,5-Tetrahydrodipicolinate <=> (2S,4S)-4-Hydroxy-2,3,4,5-tetrahydrodipicolinate. 2,3,4,5-Tetrahydrodipicolinate + NADP+ + H2O <=> (2S,4S)-4-Hydroxy-2,3,4,5-tetrahydrodipicolinate + NADPH + H+ (R04199, EC 1.17.1.8). Catalysed by 4-hydroxy-tetrahydrodipicolinate reductase: dapB.
2,3,4,5-Tetrahydrodipicolinate <=> N-Succinyl-2-L-amino-6-oxoheptanedioate. Succinyl-CoA + 2,3,4,5-Tetrahydrodipicolinate + H2O <=> CoA + N-Succinyl-2-L-amino-6-oxoheptanedioate (R04365, EC 2.3.1.117). Catalysed by 2,3,4,5-tetrahydropyridine-2,6-dicarboxylate N-succinyltransferase: dapD (SMTETUND_103).
N-Succinyl-LL-2,6-diaminoheptanedioate <=> N-Succinyl-2-L-amino-6-oxoheptanedioate. N-Succinyl-LL-2,6-diaminoheptanedioate + 2-Oxoglutarate <=> N-Succinyl-2-L-amino-6-oxoheptanedioate + L-Glutamate (R04475, EC 2.6.1.17). Catalysed by acetylornithine/N-succinyldiaminopimelate aminotransferase: argD (SMTETUND_118).
